Pyruvate metabolism in Olsenella sp. An188 (metagenomic species pangenome msp_1528)
Subsystem of Gut microbiome atlas model msp_1528, a genome-scale metabolic model of Olsenella sp. An188 (metagenomic species pangenome msp_1528). It holds 5 reactions.
The model file names no subsystems; reactions are grouped by the subsystem or pathway that their identifiers have in BiGG, VMH, KEGG or MetaCyc, so a group may be only a fragment of its pathway.

- PPi + AMP + Phosphoenolpyruvate -> ATP + Phosphate + Pyruvate + H+ in the cytosol. ATP:pyruvate,orthophosphate phosphotransferase (EC 2.7.9.1), no gene assigned.
- CoA + Pyruvate -> Acetyl-CoA + Formate in the cytosol. Acetyl-CoA:formate C-acetyltransferase (EC 2.3.1.54), no gene assigned.
- NADH + Pyruvate + H+ -> NAD + D-Lactate in the cytosol. (R)-Lactate:NAD+ oxidoreductase (EC 1.1.1.28), no gene assigned.
- H2O + CO2 + Phosphoenolpyruvate -> Phosphate + Oxaloacetate + 2 H+ in the cytosol. Orthophosphate:oxaloacetate carboxyl-lyase (phosphorylating) (EC 4.1.1.31), no gene assigned.
- Phosphoenolpyruvate + NDP -> Pyruvate + NTP in the cytosol. NTP:pyruvate O2-phosphotransferase (EC 2.7.1.40), no gene assigned.